Generated by homology with MetaCyc database (JunGeng/Microbiota-D3): anhydromuropeptides recycling I
Organism: Parasutterella excrementihominis YIT 11859
10 reactions and 9 genes.

- GlcNAc-1,6-anhMurNAc-L-Ala-gamma-D-Glu-DAP-D-Ala + H2O → N-acetyl-beta-D-glucosamine-1,6-anhydro-N-acetyl-beta-D-muramate + L-alanyl-gamma-D-glutamyl-meso-2,6-diaminopimeloyl-D-alanine in the system. anhydro-N-acetylmuramoyl-L-alanine amidase;1,6-anhydro-N-acetylmuramoyl-L-alanine amidase (EC 3.5.1.28), encoded by ampD.
- N-acetyl-beta-D-glucosamine-1,6-anhydro-N-acetyl-beta-D-muramate + H2O → 1,6-anhydro-N-acetyl-beta-muramate + N-acetyl-beta-D-glucosamine in the system. beta-N-acetylhexosaminidase;glcNAc-1,6-anhMurNAcaminidase (EC 3.2.1.52), encoded by nagZ.
- ATP + 1,6-anhydro-N-acetyl-beta-muramate + H2O → ADP + N-acetyl-D-muramate 6-phosphate + H+ in the system. anhydro-N-acetylmuramic acid kinase (EC 2.7.1.170), encoded by WP_118631138.1. Rhea 24953.
- L-alanyl-gamma-D-glutamyl-meso-2,6-diaminopimeloyl-D-alanine + H2O → D-alanine + L-alanyl-gamma-D-glutamyl-meso-diaminopimelate in the system. peptidoglycan LD-carboxypeptidase;muramoyltetrapeptide carboxypeptidase;L,D-carboxypeptidase (EC 3.4.17.13), encoded by HMPREF9439_RS00205. Rhea 29855.
- ATP + L-alanyl-gamma-D-glutamyl-meso-diaminopimelate + UDP-N-acetyl-alpha-D-muramate → ADP + H+ + phosphate + UDP-N-acetyl-alpha-D-muramoyl-L-alanyl-gamma-D-glutamyl-meso-2,6-diaminopimelate in the system. UDP-N-acetylmuramate--L-alanyl-gamma-D-glutamyl-meso-2,6-diaminoheptandioate ligase;UDP-N-acetylmuramate:L-alanyl-gamma-D-glutamyl-meso-diaminopimelate ligase (EC 6.3.2.45), encoded by mpl. Rhea 29564.
- D-Glucosamine phosphate ⇌ alpha-D-glucosamine 1-phosphate in the system. phosphoglucosamine mutase (EC 5.4.2.10), encoded by glmM. Rhea 23427; KEGG R02060.
- acetyl-CoA + alpha-D-glucosamine 1-phosphate → coenzyme A + N-acetyl-alpha-D-glucosamine 1-phosphate + H+ in the system. glucosamine-1-phosphate N-acetyltransferase;glucosamine-1-phosphate acetyltransferase (EC 2.3.1.157), encoded by glmU. Rhea 13726; KEGG R05332.
- N-acetyl-alpha-D-glucosamine 1-phosphate + H+ + UTP → diphosphate + UDP-N-acetyl-alpha-D-glucosamine in the system. UDP-N-acetylglucosamine pyrophosphorylase;N-acetylglucosamine-1-phosphate uridylyltransferase;N-acetylglucosamine-1-phosphate uridyltransferase;UDP-N-acetylglucosamine diphosphorylase (EC 2.7.7.23), encoded by glmU. Rhea 13510; KEGG R00416.
- phosphoenolpyruvate + UDP-N-acetyl-alpha-D-glucosamine → phosphate + UDP-N-acetyl-alpha-D-glucosamine-enolpyruvate in the system. UDP-N-acetylglucosamine 1-carboxyvinyltransferase;UDP-N-acetylglucosamine enolpyruvyl transferase (EC 2.5.1.7), encoded by murA. Rhea 18682; KEGG R00660.
- NADPH + H+ + UDP-N-acetyl-alpha-D-glucosamine-enolpyruvate → NADP+ + UDP-N-acetyl-alpha-D-muramate in the system. UDP-N-acetylenolpyruvylglucosamine reductase;UDP-N-acetylenolpyruvoylglucosamine reductase (EC 1.3.1.98), encoded by murB. Rhea 12250; KEGG R03192.